BF_LR_Cellulose (itsamit/BovineGut): Glycerophospholipid metabolism
Organism: an organism or community that the file does not name
18 reactions and 16 genes.
The model file names no subsystems; reactions are grouped by the subsystem or pathway that their identifiers have in BiGG, VMH, KEGG or MetaCyc, so a group may be only a fragment of its pathway.

reaction | equation | compartment | EC | gene rule | PMID
rxn00758_c0bf: sn-Glycero-3-phosphocholine glycerophosphohydrolase | Glycerophosphocholine + H2O => Choline + H+ + Glycerol-3-phosphate | c0bf | 3.1.4.2, 3.1.4.46 | fig|6666666.1032887.peg.2800 or fig|6666666.1032887.peg.970 | -
rxn00612_c0bf: sn-Glycerol-3-phosphate:NADP+ 2-oxidoreductase | NADP + Glycerol-3-phosphate <=> NADPH + H+ + Glycerone-phosphate | c0bf | 1.1.1.94 | fig|6666666.1032887.peg.576 or fig|6666666.1032887.peg.576 | -
rxn00611_c0bf: sn-Glycerol-3-phosphate:NAD+ 2-oxidoreductase | NAD + Glycerol-3-phosphate <=> NADH + H+ + Glycerone-phosphate | c0bf | 1.1.1.8, 1.1.1.94 | fig|6666666.1032887.peg.576 or fig|6666666.1032887.peg.576 | -
rxn05919_c0bf: Acyl-CoA:glycerone-phosphate O-acyltransferase | Acyl-CoA + Glycerone-phosphate <=> Acylglycerone phosphate + CoA | c0bf | 2.3.1.42 | fig|6666666.1032887.peg.1702 | -
rxn00616_c0bf: sn-Glycerol-3-phosphate:(acceptor) 2-oxidoreductase | FAD + H+ + Glycerol-3-phosphate <=> FADH2 + Glycerone-phosphate | c0bf | 1.1.5.3, 1.1.99.5 | fig|6666666.1032887.peg.335 | -
rxn00621_c0bf: CTP:sn-glycerol-3-phosphate cytidylyltransferase | CTP + Glycerol-3-phosphate => CDPglycerol + PPi | c0bf | 2.7.7.39 | unknown gene | -
rxn01479_c0bf: CTP:ethanolamine-phosphate cytidylyltransferase | Phosphoethanolamine + CTP <=> PPi + CDPethanolamine | c0bf | 2.7.7.14 | fig|6666666.1032887.peg.2305 | -
rxn01073_c0bf: sn-Glycero-3-phosphoethanolamine glycerophosphohydrolase | H2O + Glycerophosphoethanolamine => H+ + Glycerol-3-phosphate + Aminoethanol | c0bf | 3.1.4.2, 3.1.4.46 | fig|6666666.1032887.peg.970 or fig|6666666.1032887.peg.2800 | -
rxn00539_c0bf: ethanolamine ammonia lyase acetaldehyde forming | Aminoethanol => Acetaldehyde + NH3 | c0bf | 4.3.1.7 | fig|6666666.1032887.peg.1509 | -
rxn00758_c0lr: sn-Glycero-3-phosphocholine glycerophosphohydrolase | Glycerophosphocholine + H2O => Choline + H+ + Glycerol-3-phosphate | c0lr | 3.1.4.2, 3.1.4.46 | fig|6666666.1104740.peg.267 or fig|6666666.1104740.peg.424 | -
rxn00612_c0lr: sn-Glycerol-3-phosphate:NADP+ 2-oxidoreductase | NADP + Glycerol-3-phosphate <=> NADPH + H+ + Glycerone-phosphate | c0lr | 1.1.1.94 | fig|6666666.1104740.peg.1971 or fig|6666666.1104740.peg.1971 | -
rxn00611_c0lr: sn-Glycerol-3-phosphate:NAD+ 2-oxidoreductase | NAD + Glycerol-3-phosphate <=> NADH + H+ + Glycerone-phosphate | c0lr | 1.1.1.8, 1.1.1.94 | fig|6666666.1104740.peg.1971 or fig|6666666.1104740.peg.1971 | -
rxn05919_c0lr: Acyl-CoA:glycerone-phosphate O-acyltransferase | Acyl-CoA + Glycerone-phosphate <=> Acylglycerone phosphate + CoA | c0lr | 2.3.1.42 | fig|6666666.1104740.peg.727 or fig|6666666.1104740.peg.564 | -
rxn00621_c0lr: CTP:sn-glycerol-3-phosphate cytidylyltransferase | CTP + Glycerol-3-phosphate <=> CDPglycerol + PPi | c0lr | 2.7.7.39 | fig|6666666.1104740.peg.684 | -
rxn00751_c0lr: ATP:choline phosphotransferase | ATP + Choline <=> Phosphocholine + ADP + H+ | c0lr | 2.7.1.32 | fig|6666666.1104740.peg.1287 | -
rxn01479_c0lr: CTP:ethanolamine-phosphate cytidylyltransferase | Phosphoethanolamine + CTP <=> PPi + CDPethanolamine | c0lr | 2.7.7.14 | fig|6666666.1104740.peg.1073 | -
rxn01073_c0lr: sn-Glycero-3-phosphoethanolamine glycerophosphohydrolase | H2O + Glycerophosphoethanolamine => H+ + Glycerol-3-phosphate + Aminoethanol | c0lr | 3.1.4.2, 3.1.4.46 | fig|6666666.1104740.peg.267 or fig|6666666.1104740.peg.424 | -
rxn00539_c0lr: ethanolamine ammonia lyase acetaldehyde forming | Aminoethanol => Acetaldehyde + NH3 | c0lr | 4.3.1.7 | fig|6666666.1104740.peg.1835 | -

Genes: fig|6666666.1032887.peg.1509, fig|6666666.1032887.peg.576, fig|6666666.1032887.peg.2800, fig|6666666.1032887.peg.970, fig|6666666.1032887.peg.2305, fig|6666666.1032887.peg.1702, fig|6666666.1032887.peg.335, fig|6666666.1104740.peg.1835, fig|6666666.1104740.peg.1971, fig|6666666.1104740.peg.267, fig|6666666.1104740.peg.424, fig|6666666.1104740.peg.1073, fig|6666666.1104740.peg.1287, fig|6666666.1104740.peg.727, fig|6666666.1104740.peg.564, fig|6666666.1104740.peg.684